Transport, Inner Membrane in Methylococcus capsulatus str. Bath
Subsystem of KBase model GCF_000008325.1, a genome-scale metabolic model of Methylococcus capsulatus str. Bath. It holds 5 reactions and 9 genes.
The model file names no subsystems; reactions are grouped by the subsystem or pathway that their identifiers have in BiGG, VMH, KEGG or MetaCyc, so a group may be only a fragment of its pathway.

1. Cob(1)alamin transport via ABC system (rxn10147_c0), EC 3.6.3.33
   H2O [cytosol] + ATP [cytosol] + Cbl [extracellular space] → ADP [cytosol] + Phosphate [cytosol] + H+ [cytosol] + Cbl [cytosol]
   Genes: MCA_RS09585

2. ATP phosphohydrolase (glycerol-3-phosphate-importing) (rxn05158_c0), EC 3.6.3.20, 7.6.2.j
   H2O [cytosol] + ATP [cytosol] + Glycerol-3-phosphate [extracellular space] → ADP [cytosol] + Phosphate [cytosol] + H+ [cytosol] + Glycerol-3-phosphate [cytosol]
   Genes: MCA_RS09520 or (MCA_RS04320 and MCA_RS09425) or MCA_RS09510

3. spermidine transport via ABC system (rxn05175_c0), EC 3.6.3.31
   H2O [cytosol] + ATP [cytosol] + Spermidine [extracellular space] → ADP [cytosol] + Phosphate [cytosol] + H+ [cytosol] + Spermidine [cytosol]
   Genes: potC [MCA_RS04285] and MCA_RS04280 and potA [MCA_RS04295] and potB [MCA_RS04290]

4. putrescine transport via ABC system (rxn05163_c0), EC 3.6.3.31
   H2O [cytosol] + ATP [cytosol] + Putrescine [extracellular space] → ADP [cytosol] + Phosphate [cytosol] + H+ [cytosol] + Putrescine [cytosol]
   Genes: potC [MCA_RS04285] and MCA_RS04280 and potA [MCA_RS04295] and potB [MCA_RS04290]

5. manganese transport in via proton symport (rxn05618_c0), EC 2.A.55.-.-
   Mn2+ [extracellular space] + H+ [extracellular space] → Mn2+ [cytosol] + H+ [cytosol]